One subsystem of SRR9220388.asm1 (Gibbons-Lab/2021_microbiome_course_data), a genome-scale metabolic model of an organism or community that the file does not name: 20 reactions and 18 genes.
The model file names no subsystems; reactions are grouped by the subsystem or pathway that their identifiers have in BiGG, VMH, KEGG or MetaCyc, so a group may be only a fragment of its pathway.

- H2O + NAD+ + Propanal -> 2 H+ + NADH + Propionate (n-C3:0) in the cytosol. Aldehyde dehydrogenase  propanal  NAD, encoded by k141_487_18.
- Aminoacetaldehyde C2H5NO + H2O + NAD+ -> Glycine + 2 H+ + NADH in the cytosol. Aldehyde dehydrogenase  aminoacetaldehyde  NAD, encoded by k141_487_18.
- H2O + NAD+ + Pentanal -> 2 H+ + NADH + Pentanoate in the cytosol. Aldehyde dehydrogenase  pentanal  NAD (EC 1.2.1.19, 1.2.1.24, 1.2.1.3), encoded by k141_487_18.
- H2O + Hexanal + NAD+ -> 2 H+ + Hexanoate (n-C6:0) + NADH in the cytosol. Aldehyde dehydrogenase  hexanal  NAD (EC 1.2.1.3, 1.2.1.36, 1.2.1.48, 1.2.1.5), encoded by k141_487_18.
- L-Arabinose + H+ + NADPH <-> L Arabinitol + NADP+ in the cytosol. Arabinose reductase (EC 1.1.1.2, 1.1.1.21), encoded by k141_2889_45.
- Cellobiose + H2O -> 2 D-Glucose in the extracellular space. Beta glucosidase  cellobiose (EC 3.2.1.21, 3.2.1.74), encoded by k141_2203_65 or k141_460_139.
- H2O + Alpha Methyl D glucoside -> D-Glucose + Methanol in the extracellular space. Beta glucosidase  methyl alpha D glucoside (EC 3.2.1.21), encoded by k141_460_139.
- H2O + Beta Methylglucoside -> D-Glucose + Methanol in the extracellular space. Beta glucosidase (EC 3.2.1.21), encoded by k141_460_139.
- D Galactarate -> 5 Dehydro 4 deoxy D glucarate + H2O in the cytosol. Galactarate dehydratase (EC 4.2.1.42), encoded by k141_2889_160.
- 5 Dehydro 4 deoxy D glucarate -> 2 Hydroxy 3 oxopropanoate + Pyruvate in the cytosol. 5 dehydro 4 deoxyglucarate aldolase (EC 4.1.2.20), no gene assigned.
- (R)-Glycerate + NAD+ <-> 2 Hydroxy 3 oxopropanoate + H+ + NADH in the cytosol. 2 hydroxy 3 oxopropionate reductase  NAD (EC 1.1.1.60), encoded by k141_2889_157.
- D-Glucarate -> 5 Dehydro 4 deoxy D glucarate + H2O in the cytosol. Glucarate dehydratase (EC 4.2.1.40), encoded by k141_460_67.
- 2 Glyoxylate + H+ -> 2 Hydroxy 3 oxopropanoate + CO2 in the cytosol. Glyoxalate carboligase (EC 4.1.1.47), encoded by k141_2212_60.
- ATP + D Gluconate <-> 6-Phospho-D-gluconate + ADP + H+ in the cytosol. Gluconokinase (EC 2.7.1.12), encoded by k141_3158_3.
- 2-Inosose + ATP -> ADP + Dihydroxyacetone phosphate + 2 H+ + Malonate semialdehyde in the cytosol. Inositol catabolic reactions  lumped, encoded by k141_2889_171 and k141_786_109.
- Alpha L Arabinan + 3 H2O -> 3 L-Arabinose in the extracellular space. Alpha N arabinofuranosidase, encoded by k141_2871_2.
- 2-Methylcitrate <-> Methylisocitrate in the cytosol. Methyl cis aconitase, encoded by k141_1712_87.
- Beta D glucose 6 phosphate <-> Beta D Glucose 1 phosphate in the cytosol. B phosphoglucomutase (EC 5.4.2.6), encoded by k141_1012_105 or k141_1362_1.
- H2O + Salicin 6-phosphate -> 2 Hydroxymethyl phenol + D-Glucose 6-phosphate in the cytosol. Salicin 6 phosphate glucohydrolase (EC 3.2.1.86), encoded by k141_2203_65 or k141_2287_156 or k141_2810_166 or (k141_2203_65 and k141_2810_166).
- H+ + L-tartrate -> CO2 + (R)-Glycerate in the cytosol. Tartrate decarboxylase (EC 4.1.1.73), encoded by k141_2810_102.

Subsystem: Carbohydrates and related molecules